AGORA2 Bacteroides sp 3 2 5: ROS detoxification
Organism: Bacteroides sp 3 2 5
3 reactions and 7 genes.

reaction | equation | compartment | EC | gene rule | PMID
Superoxide Dismutase | 2 H+ + 2 superoxide -> Hydrogen peroxide + O2 | cytosol | 1.15.1.1 | 457392.3.peg.2693 | -
hydrogen peroxide reductase (thioredoxin) | Hydrogen peroxide + Reduced thioredoxin -> 2 H2O + Oxidized thioredoxin | cytosol | 1.11.1.7 | 457392.3.peg.1268 or 457392.3.peg.1892 or 457392.3.peg.2383 or 457392.3.peg.3940 or 457392.3.peg.481 | -
Hydrogen-Peroxide:Hydrogen-Peroxide Oxidoreductase Ec:1.11.1.6 | 2 Hydrogen peroxide -> 2 H2O + O2 | cytosol | 1.11.1.6 | 457392.3.peg.1310 | -

Genes: 457392.3.peg.2693, 457392.3.peg.1268, 457392.3.peg.1892, 457392.3.peg.2383, 457392.3.peg.3940, 457392.3.peg.481, 457392.3.peg.1310